One subsystem of AGORA2 Mycobacterium avium subsp paratuberculosis JQ5, a genome-scale metabolic model of Mycobacterium avium subsp paratuberculosis JQ5, version 2.01: 3 reactions and 6 genes.
Reactions are grouped by the subsystem they have in other AGORA2 strains.

1. 3-Hydroxy-OPC4-CoA :NAD+ Oxidoreductase
   3-Hydroxy-OPC4-CoA + Nicotinamide adenine dinucleotide <-> 3-Oxo-OPC4-CoA + proton + Nicotinamide adenine dinucleotide - reduced  (cytoplasm)
   Genes: WP_003872933.1 or GYW_RS0108480 or GYW_RS0104345 or GYW_RS0123575 or WP_016706320.1 or WP_003875437.1

2. 3-Hydroxy-OPC6-CoA:NAD+ Oxidoreductase
   3-Hydroxy-OPC6-CoA + Nicotinamide adenine dinucleotide <-> 3-Oxo-OPC6-CoA + proton + Nicotinamide adenine dinucleotide - reduced  (cytoplasm)
   Genes: GYW_RS0108480 or WP_003872933.1 or GYW_RS0123575 or GYW_RS0104345 or WP_003875437.1 or WP_016706320.1

3. 3-Hydroxy-OPC8-CoA:NAD+ Oxidoreductase
   3-Hydroxy-OPC8-CoA + Nicotinamide adenine dinucleotide <-> 3-Oxo-OPC8-CoA + proton + Nicotinamide adenine dinucleotide - reduced  (cytoplasm)
   Genes: WP_003872933.1 or GYW_RS0108480 or GYW_RS0123575 or GYW_RS0104345 or WP_016706320.1 or WP_003875437.1

Subsystem: Fatty acid biosynthesis